Retinol metabolism in Homo sapiens
Subsystem of Imatm1 (ssbio/Alveolar-Macrophage), a genome-scale metabolic model of Homo sapiens. It holds 20 reactions and 54 genes.

- H2O + retinyl-ester -> H+ + retinol + fatty acid pool in the cytosol. MAR06636 (EC 3.1.1.1, 3.1.1.3), encoded by PNPLA4 or LIPE or PNPLA3 or LIPG or AADAC or DAGLA or RBP4 or CES5A or DAGLB or LIPC or CEL or CES3 or CES2 or PNLIP or PNPLA2 or LIPF or PNLIPRP1 or CES1 or PNLIPRP3 or PNLIPRP2.
- 11-cis-retinol <-> retinol in the cytosol. all-trans-Retinol 11-cis-trans-isomerase, no gene assigned.
- 11-cis-retinal + H+ + NADH <-> 11-cis-retinol + NAD+ in the cytosol. 11-cis-retinol:NAD+ oxidoreductase (EC 1.1.1.105), encoded by HSD17B6 or RDH5 or RDH16 or RLBP1 or DHRS4 or SDR16C5 or DHRS4L2 or RBP3.
- 11-cis-retinal + H+ + NADPH <-> 11-cis-retinol + NADP+ in the cytosol. 11-cis-retinol: NADP+ oxidoreductase (EC 1.1.1.105), encoded by HSD17B6 or RDH5 or RDH16 or RLBP1 or DHRS4 or SDR16C5 or DHRS4L2 or RBP3.
- 9-cis-retinoate <-> retinoate in the cytosol. MAR06659, no gene assigned. PMID 9647871.
- 13-cis-retinoate <-> retinoate in the cytosol. MAR06661, encoded by GSTM1. PMID 9647871.
- 2 H+ + NADPH + retinoate <-> H2O + NADP+ + retinal in the cytosol. MAR08698, no gene assigned.
- H2O + NAD+ + retinal -> 2 H+ + NADH + retinoate in the cytosol. retinal:NAD+ oxidoreductase (EC 1.2.1.36), encoded by ALDH1A2 or ALDH1A1 or ALDH1A3.
- 13-cis-retinal <-> retinal in the cytosol. MAR06672, no gene assigned. PMID 9647871.
- 13-cis-retinal <-> retinal in the endoplasmic reticulum. MAR06673, no gene assigned. PMID 9647871.
- H2O + NAD+ + retinal -> 2 H+ + NADH + retinoate in the endoplasmic reticulum. retinal:NAD+ oxidoreductase (EC 1.2.1.36), encoded by ALDH1A2 or ALDH1A1.
- 9-cis-retinoate <-> retinoate in the endoplasmic reticulum. MAR06660, no gene assigned. PMID 9647871.
- 13-cis-retinoate <-> retinoate in the endoplasmic reticulum. MAR06662, no gene assigned. PMID 9647871.
- 13-cis-retinal + H2O + NAD+ <-> 2 H+ + NADH + retinoate in the endoplasmic reticulum. MAR06674 (EC 1.2.1.36), encoded by ALDH1A2 or ALDH1A1. PMID 10559215.
- retinal -> 9-cis-retinal in the endoplasmic reticulum. MAR06650, encoded by RBP2 or RBP1. PMID 9647871.
- 9-cis-retinal + H2O + NAD+ <-> 9-cis-retinoate + 2 H+ + NADH in the endoplasmic reticulum. MAR06652 (EC 1.2.1.36), encoded by ALDH1A2 or ALDH1A1. PMID 11007799, 11279029, 10559215.
- 13-cis-retinal + H2O + NAD+ <-> 13-cis-retinoate + 2 H+ + NADH in the cytosol. MAR06675 (EC 1.2.1.36), encoded by ALDH1A2 or ALDH1A1. PMID 10559215, 11007799.
- 13-cis-retinal + H2O + NADP+ <-> 13-cis-retinoate + 2 H+ + NADPH in the cytosol. MAR08699, no gene assigned.
- 13-cis-retinal + H2O + NAD+ <-> 13-cis-retinoate + 2 H+ + NADH in the endoplasmic reticulum. MAR06676 (EC 1.2.1.36), encoded by ALDH1A2 or ALDH1A1. PMID 10559215, 11007799.
- 13-cis-retinoate + UDP-glucuronate -> 13-cis-retinoyl-beta-D-glucuronide + UDP in the endoplasmic reticulum. MAR06680 (EC 2.4.1.17), encoded by UGT2B10 or UGT2A3 or UGT2B28 or UGT3A1 or UGT2B4 or UGT1A6 or UGT3A2 or UGT2B7 or UGT2A1 or UGT2B15 or UGT2B17 or UGT2B11 or UGT1A5 or UGT1A9 or UGT1A1 or UGT1A8 or UGT1A10 or UGT1A3 or UGT1A7 or UGT1A4. PMID 10702251.